A KEGG organism pathway
Organism: Buttiauxella selenatireducens (Prokaryotes > Bacteria > Enterobacteria > Buttiauxella)
Projected from a reference pathway through KEGG orthologs, so not all of it need apply to this organism.
Only part of this genome's gene assignments is listed here. (part 2 of 8)

Reaction sequence 7:
3) Phosphoribosyl-AMP <=> 5-(5-Phospho-D-ribosylaminoformimino)-1-(5-phosphoribosyl)-imidazole-4-carboxamide. Phosphoribosyl-AMP + H2O <=> 5-(5-Phospho-D-ribosylaminoformimino)-1-(5-phosphoribosyl)-imidazole-4-carboxamide (R04037, EC 3.5.4.19). Catalysed by phosphoribosyl-AMP cyclohydrolase / phosphoribosyl-ATP pyrophosphohydrolase: hisIE.
4) 5-(5-Phospho-D-ribosylaminoformimino)-1-(5-phosphoribosyl)-imidazole-4-carboxamide <=> N-(5'-Phospho-D-1'-ribulosylformimino)-5-amino-1-(5''-phospho-D-ribosyl)-4-imidazolecarboxamide (R04640, EC 5.3.1.16). Catalysed by phosphoribosylformimino-5-aminoimidazole carboxamide ribotide isomerase: hisA (RHD99_08115).
5) N-(5'-Phospho-D-1'-ribulosylformimino)-5-amino-1-(5''-phospho-D-ribosyl)-4-imidazolecarboxamide <=> D-erythro-1-(Imidazol-4-yl)glycerol 3-phosphate. N-(5'-Phospho-D-1'-ribulosylformimino)-5-amino-1-(5''-phospho-D-ribosyl)-4-imidazolecarboxamide + L-Glutamine <=> D-erythro-1-(Imidazol-4-yl)glycerol 3-phosphate + 1-(5'-Phosphoribosyl)-5-amino-4-imidazolecarboxamide + L-Glutamate (R04558, EC 4.3.2.10). Catalysed by imidazole glycerol-phosphate synthase subunit HisF: hisF (RHD99_08110); imidazole glycerol-phosphate synthase subunit HisH: hisH (RHD99_08120).
6) D-erythro-1-(Imidazol-4-yl)glycerol 3-phosphate <=> 3-(Imidazol-4-yl)-2-oxopropyl phosphate. D-erythro-1-(Imidazol-4-yl)glycerol 3-phosphate <=> 3-(Imidazol-4-yl)-2-oxopropyl phosphate + H2O (R03457, EC 4.2.1.19). Catalysed by imidazoleglycerol-phosphate dehydratase / histidinol-phosphatase: hisB (RHD99_08125).
7) 3-(Imidazol-4-yl)-2-oxopropyl phosphate <=> L-Histidinol phosphate. L-Histidinol phosphate + 2-Oxoglutarate <=> 3-(Imidazol-4-yl)-2-oxopropyl phosphate + L-Glutamate (R03243, EC 2.6.1.9). Catalysed by histidinol-phosphate aminotransferase: hisC (RHD99_08130).
8) L-Histidinol phosphate <=> L-Histidinol. L-Histidinol phosphate + H2O <=> L-Histidinol + Orthophosphate (R03013, EC 3.1.3.15). Catalysed by imidazoleglycerol-phosphate dehydratase / histidinol-phosphatase: hisB.
9) L-Histidinol <=> L-Histidinal. L-Histidinol + NAD+ <=> L-Histidinal + NADH + H+ (R03012, EC 1.1.1.23). Catalysed by histidinol dehydrogenase: hisD (RHD99_08135).
10) L-Histidinal <=> L-Histidine. L-Histidinal + H2O + NAD+ <=> L-Histidine + NADH + H+ (R01163, EC 1.1.1.23). Catalysed by histidinol dehydrogenase: hisD.

Reaction sequence 8:
1) alpha-D-Glucose <=> alpha-D-Glucose 6-phosphate. ATP + alpha-D-Glucose <=> ADP + alpha-D-Glucose 6-phosphate (R01786, EC 2.7.1.2). Catalysed by glucokinase: glk (RHD99_06310).
2) alpha-D-Glucose 6-phosphate <=> D-Fructose 6-phosphate (R13199, EC 5.3.1.9). Catalysed by glucose-6-phosphate isomerase: pgi (RHD99_22350).
3) D-Fructose 6-phosphate <=> D-Fructose 1,6-bisphosphate. ATP + D-Fructose 6-phosphate <=> ADP + D-Fructose 1,6-bisphosphate (R00756, EC 2.7.1.11). Catalysed by 6-phosphofructokinase 2: pfkB (RHD99_14380).
4) D-Fructose 1,6-bisphosphate <=> Glycerone phosphate + D-Glyceraldehyde 3-phosphate (R01068, EC 4.1.2.13). Catalysed by fructose-bisphosphate aldolase, class II: RHD99_22070; fructose-bisphosphate aldolase, class I: fbaB (RHD99_07845).
5) Glycerone phosphate <=> D-Glyceraldehyde 3-phosphate. D-Glyceraldehyde 3-phosphate <=> Glycerone phosphate (R01015, EC 5.3.1.1). Catalysed by triosephosphate isomerase (TIM): tpiA (RHD99_23330).
6) D-Glyceraldehyde 3-phosphate <=> 3-Phospho-D-glyceroyl phosphate. D-Glyceraldehyde 3-phosphate + Orthophosphate + NAD+ <=> 3-Phospho-D-glyceroyl phosphate + NADH + H+ (R01061, EC 1.2.1.12). Catalysed by glyceraldehyde 3-phosphate dehydrogenase (phosphorylating): gap (RHD99_03165), gap (RHD99_11335), gapA (RHD99_14575).
7) 3-Phospho-D-glyceroyl phosphate <=> 3-Phospho-D-glycerate. ATP + 3-Phospho-D-glycerate <=> ADP + 3-Phospho-D-glyceroyl phosphate (R01512, EC 2.7.2.3). Catalysed by phosphoglycerate kinase: pgk (RHD99_03620).
8) 3-Phospho-D-glycerate <=> 2-Phospho-D-glycerate. 2-Phospho-D-glycerate <=> 3-Phospho-D-glycerate (R01518, EC 5.4.2.11, 5.4.2.12). Catalysed by 2,3-bisphosphoglycerate-dependent phosphoglycerate mutase: gpmA (RHD99_07170); 2,3-bisphosphoglycerate-independent phosphoglycerate mutase: gpmM (RHD99_23400); 2,3-bisphosphoglycerate-dependent phosphoglycerate mutase: gpmB (RHD99_03095).
9) 2-Phospho-D-glycerate <=> Phosphoenolpyruvate. 2-Phospho-D-glycerate <=> Phosphoenolpyruvate + H2O (R00658, EC 4.2.1.11). Catalysed by enolase 1/2/3: eno (RHD99_04360).
10) Phosphoenolpyruvate <=> Pyruvate. ATP + Pyruvate <=> ADP + Phosphoenolpyruvate (R00200, EC 2.7.1.40). Catalysed by pyruvate kinase: pyk (RHD99_09890), pykF (RHD99_14060).

Reaction sequence 9 (genes listed for only part of it):
1) L-Aspartate <=> 4-Phospho-L-aspartate. ATP + L-Aspartate <=> ADP + 4-Phospho-L-aspartate (R00480, EC 2.7.2.4). Catalysed by aspartate kinase: lysC (RHD99_22360); bifunctional aspartokinase / homoserine dehydrogenase 1: thrA (RHD99_03145).
2) 4-Phospho-L-aspartate <=> L-Aspartate 4-semialdehyde. L-Aspartate 4-semialdehyde + Orthophosphate + NADP+ <=> 4-Phospho-L-aspartate + NADPH + H+ (R02291, EC 1.2.1.11). Catalysed by aspartate-semialdehyde dehydrogenase: asd (RHD99_01395).
3) L-Aspartate 4-semialdehyde <=> L-Homoserine. L-Homoserine + NAD+ <=> L-Aspartate 4-semialdehyde + NADH + H+ (R01773, EC 1.1.1.3). Catalysed by bifunctional aspartokinase / homoserine dehydrogenase 1: thrA. Alternatively: L-Homoserine + NADP+ <=> L-Aspartate 4-semialdehyde + NADPH + H+ (R01775, EC 1.1.1.3). Catalysed by bifunctional aspartokinase / homoserine dehydrogenase 1: thrA.
4) L-Homoserine <=> O-Succinyl-L-homoserine. Succinyl-CoA + L-Homoserine <=> CoA + O-Succinyl-L-homoserine (R01777, EC 2.3.1.46). Catalysed by homoserine O-succinyltransferase/O-acetyltransferase: metA (RHD99_22430).
5) O-Succinyl-L-homoserine <=> L-Cystathionine. O-Succinyl-L-homoserine + L-Cysteine <=> L-Cystathionine + Succinate (R03260, EC 2.5.1.48). Catalysed by cystathionine gamma-synthase: metB (RHD99_23245).
6) From the product of step 3: L-Homoserine <=> O-Phospho-L-homoserine. ATP + L-Homoserine <=> ADP + O-Phospho-L-homoserine (R01771, EC 2.7.1.39). Catalysed by homoserine kinase: thrB (RHD99_03150).
7) O-Phospho-L-homoserine <=> L-Cystathionine. Reaction R13363.
8) L-Cystathionine <=> L-Homocysteine. L-Cystathionine + H2O <=> L-Homocysteine + Ammonia + Pyruvate (R01286, EC 4.4.1.13). Catalysed by cysteine-S-conjugate beta-lyase: metC (RHD99_20300).
9) L-Homocysteine <=> L-Methionine. 5-Methyltetrahydrofolate + L-Homocysteine <=> Tetrahydrofolate + L-Methionine (R00946, EC 2.1.1.13). Catalysed by 5-methyltetrahydrofolate--homocysteine methyltransferase: metH (RHD99_22405). Alternatively: 5-Methyltetrahydropteroyltri-L-glutamate + L-Homocysteine <=> Tetrahydropteroyltri-L-glutamate + L-Methionine (R04405, EC 2.1.1.14). Catalysed by 5-methyltetrahydropteroyltriglutamate--homocysteine methyltransferase: metE (RHD99_22800).

Reaction sequence 10 (genes listed for only part of it):
1) Pyruvate <=> (S)-2-Acetolactate. (S)-2-Acetolactate + CO2 <=> 2 Pyruvate (R00226, EC 2.2.1.6). Catalysed by acetolactate synthase I/II/III large subunit: ilvB (RHD99_18375), ilvI (RHD99_20135), ilvG (RHD99_23060); acetolactate synthase I/III small subunit: ilvN (RHD99_18370), ilvN (RHD99_20130); acetolactate synthase II small subunit: ilvM (RHD99_23055).
2) (S)-2-Acetolactate <=> 3-Hydroxy-3-methyl-2-oxobutanoic acid (R05071, EC 1.1.1.86). Catalysed by ketol-acid reductoisomerase: ilvC (RHD99_23030).
3) 3-Hydroxy-3-methyl-2-oxobutanoic acid => (R)-2,3-Dihydroxy-3-methylbutanoate. (R)-2,3-Dihydroxy-3-methylbutanoate + NADP+ <=> 3-Hydroxy-3-methyl-2-oxobutanoic acid + NADPH + H+ (R04440, EC 1.1.1.86). Catalysed by ketol-acid reductoisomerase: ilvC.
- Alternative to steps 2-3: (S)-2-Acetolactate => (R)-2,3-Dihydroxy-3-methylbutanoate. (R)-2,3-Dihydroxy-3-methylbutanoate + NADP+ <=> (S)-2-Acetolactate + NADPH + H+ (R04439, EC 1.1.1.86). Catalysed by ketol-acid reductoisomerase: ilvC.
4) (R)-2,3-Dihydroxy-3-methylbutanoate <=> 3-Methyl-2-oxobutanoic acid. (R)-2,3-Dihydroxy-3-methylbutanoate <=> 3-Methyl-2-oxobutanoic acid + H2O (R04441, EC 4.2.1.9). Catalysed by dihydroxy-acid dehydratase: ilvD (RHD99_23045).
5) 3-Methyl-2-oxobutanoic acid <=> L-Valine. Reaction R01214.
6) New starting compound: 2-Oxobutanoate <=> (S)-2-Aceto-2-hydroxybutanoate. Pyruvate + 2-Oxobutanoate <=> (S)-2-Aceto-2-hydroxybutanoate + CO2 (R08648, EC 2.2.1.6). Catalysed by acetolactate synthase I/II/III large subunit: ilvB, ilvI, ilvG; acetolactate synthase I/III small subunit: ilvN; acetolactate synthase II small subunit: ilvM.
7) (S)-2-Aceto-2-hydroxybutanoate <=> (R)-3-Hydroxy-3-methyl-2-oxopentanoate (R05069, EC 1.1.1.86). Catalysed by ketol-acid reductoisomerase: ilvC.
8) (R)-3-Hydroxy-3-methyl-2-oxopentanoate => (R)-2,3-Dihydroxy-3-methylpentanoate. (R)-2,3-Dihydroxy-3-methylpentanoate + NADP+ <=> (R)-3-Hydroxy-3-methyl-2-oxopentanoate + NADPH + H+ (R05068, EC 1.1.1.86). Catalysed by ketol-acid reductoisomerase: ilvC.
9) (R)-2,3-Dihydroxy-3-methylpentanoate <=> (S)-3-Methyl-2-oxopentanoic acid. (R)-2,3-Dihydroxy-3-methylpentanoate <=> (S)-3-Methyl-2-oxopentanoic acid + H2O (R05070, EC 4.2.1.9). Catalysed by dihydroxy-acid dehydratase: ilvD.
10) (S)-3-Methyl-2-oxopentanoic acid <=> L-Isoleucine. Reaction R02199.

Reaction sequence 11 (genes listed for only part of it):
1) UDP-N-acetyl-alpha-D-glucosamine <=> UDP-3-O-(3-hydroxytetradecanoyl)-N-acetylglucosamine. (3R)-3-Hydroxytetradecanoyl-[acyl-carrier protein] + UDP-N-acetyl-alpha-D-glucosamine <=> Acyl-carrier protein + UDP-3-O-(3-hydroxytetradecanoyl)-N-acetylglucosamine (R04567, EC 2.3.1.129). Catalysed by UDP-N-acetylglucosamine acyltransferase: lpxA (RHD99_09735), lpxA (RHD99_19670).
2) UDP-3-O-(3-hydroxytetradecanoyl)-N-acetylglucosamine <=> UDP-3-O-(3-hydroxytetradecanoyl)-D-glucosamine. UDP-3-O-(3-hydroxytetradecanoyl)-N-acetylglucosamine + H2O <=> UDP-3-O-(3-hydroxytetradecanoyl)-D-glucosamine + Acetate (R04587, EC 3.5.1.108). Catalysed by UDP-3-O-[3-hydroxymyristoyl] N-acetylglucosamine deacetylase: lpxC (RHD99_20045).
3) UDP-3-O-(3-hydroxytetradecanoyl)-D-glucosamine <=> UDP-2,3-bis(3-hydroxytetradecanoyl)glucosamine. UDP-3-O-(3-hydroxytetradecanoyl)-D-glucosamine + (3R)-3-Hydroxytetradecanoyl-[acyl-carrier protein] <=> UDP-2,3-bis(3-hydroxytetradecanoyl)glucosamine + Acyl-carrier protein (R04550, EC 2.3.1.191). Catalysed by UDP-3-O-[3-hydroxymyristoyl] glucosamine N-acyltransferase: lpxD (RHD99_19680).
4) UDP-2,3-bis(3-hydroxytetradecanoyl)glucosamine <=> Lipid X. UDP-2,3-bis(3-hydroxytetradecanoyl)glucosamine + H2O <=> UMP + Lipid X (R04549, EC 3.6.1.54). Catalysed by UDP-2,3-diacylglucosamine hydrolase: lpxH (RHD99_18525).
5) UDP-2,3-bis(3-hydroxytetradecanoyl)glucosamine + Lipid X <=> Lipid A disaccharide. UDP-2,3-bis(3-hydroxytetradecanoyl)glucosamine + Lipid X <=> UDP + Lipid A disaccharide (R04606, EC 2.4.1.182). Catalysed by lipid-A-disaccharide synthase: lpxB (RHD99_19665).
6) Lipid A disaccharide <=> 2,3,2'3'-Tetrakis(3-hydroxytetradecanoyl)-D-glucosaminyl-1,6-beta-D-glucosamine 1,4'-bisphosphate. ATP + Lipid A disaccharide <=> ADP + 2,3,2'3'-Tetrakis(3-hydroxytetradecanoyl)-D-glucosaminyl-1,6-beta-D-glucosamine 1,4'-bisphosphate (R04657, EC 2.7.1.130). Catalysed by tetraacyldisaccharide 4'-kinase: lpxK (RHD99_16475).
7) 2,3,2'3'-Tetrakis(3-hydroxytetradecanoyl)-D-glucosaminyl-1,6-beta-D-glucosamine 1,4'-bisphosphate <=> 3-Deoxy-D-manno-octulosonyl-lipid IV(A). 2,3,2'3'-Tetrakis(3-hydroxytetradecanoyl)-D-glucosaminyl-1,6-beta-D-glucosamine 1,4'-bisphosphate + CMP-3-deoxy-D-manno-octulosonate <=> 3-Deoxy-D-manno-octulosonyl-lipid IV(A) + CMP (R04658, EC 2.4.99.12). Catalysed by 3-deoxy-D-manno-octulosonic-acid transferase: waaA (RHD99_23495).
8) 3-Deoxy-D-manno-octulosonyl-lipid IV(A) <=> KDO2-lipid IVA. 3-Deoxy-D-manno-octulosonyl-lipid IV(A) + CMP-3-deoxy-D-manno-octulosonate <=> KDO2-lipid IVA + CMP (R05074, EC 2.4.99.13). Catalysed by 3-deoxy-D-manno-octulosonic-acid transferase: waaA.
9) KDO2-lipid IVA <=> Lauroyl-KDO2-lipid IV(A). Reaction R05146.
10) Lauroyl-KDO2-lipid IV(A) <=> KDO2-lipid A. Tetradecanoyl-[acp] + Lauroyl-KDO2-lipid IV(A) <=> KDO2-lipid A + Acyl-carrier protein (R05075, EC 2.3.1.243). Catalysed by lauroyl-Kdo2-lipid IVA myristoyltransferase: lpxM (RHD99_09885).

Reaction sequence 12:
1) Chorismate <=> Isochorismate (R01717, EC 5.4.4.2). Catalysed by menaquinone-specific isochorismate synthase: menF (RHD99_17500).
2) Isochorismate <=> 2-Succinyl-5-enolpyruvyl-6-hydroxy-3-cyclohexene-1-carboxylate. Isochorismate + 2-Oxoglutarate <=> 2-Succinyl-5-enolpyruvyl-6-hydroxy-3-cyclohexene-1-carboxylate + CO2 (R08165, EC 2.2.1.9). Catalysed by 2-succinyl-5-enolpyruvyl-6-hydroxy-3-cyclohexene-1-carboxylate synthase: menD (RHD99_17495).
3) 2-Succinyl-5-enolpyruvyl-6-hydroxy-3-cyclohexene-1-carboxylate <=> (1R,6R)-6-Hydroxy-2-succinylcyclohexa-2,4-diene-1-carboxylate. 2-Succinyl-5-enolpyruvyl-6-hydroxy-3-cyclohexene-1-carboxylate <=> (1R,6R)-6-Hydroxy-2-succinylcyclohexa-2,4-diene-1-carboxylate + Pyruvate (R08166, EC 4.2.99.20). Catalysed by 2-succinyl-6-hydroxy-2,4-cyclohexadiene-1-carboxylate synthase: menH (RHD99_17490).
4) (1R,6R)-6-Hydroxy-2-succinylcyclohexa-2,4-diene-1-carboxylate <=> 2-Succinylbenzoate. 2-Succinylbenzoate + H2O <=> (1R,6R)-6-Hydroxy-2-succinylcyclohexa-2,4-diene-1-carboxylate (R04031, EC 4.2.1.113). Catalysed by o-succinylbenzoate synthase: menC (RHD99_17480).
5) 2-Succinylbenzoate <=> 2-Succinylbenzoyl-CoA. ATP + 2-Succinylbenzoate + CoA <=> AMP + Diphosphate + 2-Succinylbenzoyl-CoA (R04030, EC 6.2.1.26). Catalysed by o-succinylbenzoate---CoA ligase: menE (RHD99_17475).
6) 2-Succinylbenzoyl-CoA <=> 1,4-Dihydroxy-2-naphthoyl-CoA. 2-Succinylbenzoyl-CoA <=> 1,4-Dihydroxy-2-naphthoyl-CoA + H2O (R07263, EC 4.1.3.36). Catalysed by naphthoate synthase: menB (RHD99_17485).
7) 1,4-Dihydroxy-2-naphthoyl-CoA <=> 1,4-Dihydroxy-2-naphthoate. 1,4-Dihydroxy-2-naphthoyl-CoA + H2O <=> 1,4-Dihydroxy-2-naphthoate + CoA (R07262, EC 3.1.2.28). Catalysed by 1,4-dihydroxy-2-naphthoyl-CoA hydrolase: menI (RHD99_14210).
8) 1,4-Dihydroxy-2-naphthoate + all-trans-Polyprenyl diphosphate <=> Demethylmenaquinol. all-trans-Polyprenyl diphosphate + 1,4-Dihydroxy-2-naphthoate <=> Demethylmenaquinol + Diphosphate + CO2 (R10757, EC 2.5.1.74). Catalysed by 1,4-dihydroxy-2-naphthoate polyprenyltransferase: menA (RHD99_23285).
9) Demethylmenaquinol <=> Menaquinol. Demethylmenaquinol + S-Adenosyl-L-methionine <=> Menaquinol + S-Adenosyl-L-homocysteine (R09736, EC 2.1.1.163). Catalysed by demethylmenaquinone methyltransferase / 2-methoxy-6-polyprenyl-1,4-benzoquinol methylase: ubiE (RHD99_22740).

Reaction sequence 13:
1) Chorismate <=> 4-Hydroxybenzoate. 4-Hydroxybenzoate + Pyruvate <=> Chorismate (R01302, EC 4.1.3.40). Catalysed by chorismate lyase: ubiC (RHD99_22290).
2) 4-Hydroxybenzoate + all-trans-Polyprenyl diphosphate <=> 4-Hydroxy-3-polyprenylbenzoate. all-trans-Polyprenyl diphosphate + 4-Hydroxybenzoate <=> 4-Hydroxy-3-polyprenylbenzoate + Diphosphate (R05000, EC 2.5.1.39). Catalysed by 4-hydroxybenzoate polyprenyltransferase: ubiA (RHD99_22285).
3) 4-Hydroxy-3-polyprenylbenzoate <=> 2-Polyprenylphenol. 2-Polyprenylphenol + CO2 <=> 4-Hydroxy-3-polyprenylbenzoate (R04985, EC 4.1.1.98). Catalysed by 4-hydroxy-3-polyprenylbenzoate decarboxylase: ubiD (RHD99_22695).
4) 2-Polyprenylphenol <=> 2-Polyprenyl-6-hydroxyphenol. 2-Polyprenylphenol + NADPH + H+ + Oxygen <=> 2-Polyprenyl-6-hydroxyphenol + NADP+ + H2O (R08768, EC 1.14.13.240). Catalysed by 2-polyprenylphenol 6-hydroxylase: ubiI (RHD99_03720).
5) 2-Polyprenyl-6-hydroxyphenol <=> 2-Polyprenyl-6-methoxyphenol. 2-Polyprenyl-6-hydroxyphenol + S-Adenosyl-L-methionine <=> 2-Polyprenyl-6-methoxyphenol + S-Adenosyl-L-homocysteine (R08769, EC 2.1.1.222). Catalysed by 2-polyprenyl-6-hydroxyphenyl methylase / 3-demethylubiquinone-9 3-methyltransferase: ubiG (RHD99_17400).
6) 2-Polyprenyl-6-methoxyphenol <=> 2-Methoxy-6-all-trans-polyprenyl-1,4-benzoquinol. 2-Polyprenyl-6-methoxyphenol + Oxygen <=> 2-Methoxy-6-all-trans-polyprenyl-1,4-benzoquinol + H2O (R12658, EC 1.14.13.-). Catalysed by 2-octaprenyl-6-methoxyphenol hydroxylase: ubiH (RHD99_03715).
7) 2-Methoxy-6-all-trans-polyprenyl-1,4-benzoquinol <=> 5-Methoxy-2-methyl-3-(all-trans-polyprenyl)benzene-1,4-diol. S-Adenosyl-L-methionine + 2-Methoxy-6-all-trans-polyprenyl-1,4-benzoquinol <=> S-Adenosyl-L-homocysteine + 5-Methoxy-2-methyl-3-(all-trans-polyprenyl)benzene-1,4-diol (R09737, EC 2.1.1.201). Catalysed by demethylmenaquinone methyltransferase / 2-methoxy-6-polyprenyl-1,4-benzoquinol methylase: ubiE.
8) 5-Methoxy-2-methyl-3-(all-trans-polyprenyl)benzene-1,4-diol <=> 3-Demethylubiquinol. 5-Methoxy-2-methyl-3-(all-trans-polyprenyl)benzene-1,4-diol + Reduced acceptor + Oxygen <=> 3-Demethylubiquinol + Acceptor + H2O (R12067, EC 1.14.99.60). Catalysed by 3-demethoxyubiquinol 3-hydroxylase: ubiF (RHD99_17655).
9) 3-Demethylubiquinol <=> Ubiquinol. S-Adenosyl-L-methionine + 3-Demethylubiquinol <=> S-Adenosyl-L-homocysteine + Ubiquinol (R12657, EC 2.1.1.64). Catalysed by 2-polyprenyl-6-hydroxyphenyl methylase / 3-demethylubiquinone-9 3-methyltransferase: ubiG.

Reaction sequence 14 (genes listed for only part of it):
1) L-Aspartate <=> 4-Phospho-L-aspartate. Reaction R00480 (lysC, thrA), as in step 1 of reaction sequence 9.
2) 4-Phospho-L-aspartate <=> L-Aspartate 4-semialdehyde. Reaction R02291 (asd), as in step 2 of reaction sequence 9.
3) L-Aspartate 4-semialdehyde <=> (2S,4S)-4-Hydroxy-2,3,4,5-tetrahydrodipicolinate. L-Aspartate 4-semialdehyde + Pyruvate <=> (2S,4S)-4-Hydroxy-2,3,4,5-tetrahydrodipicolinate + H2O (R10147, EC 4.3.3.7). Catalysed by 4-hydroxy-tetrahydrodipicolinate synthase: dapA (RHD99_05990).
4) (2S,4S)-4-Hydroxy-2,3,4,5-tetrahydrodipicolinate <=> 2,3,4,5-Tetrahydrodipicolinate. 2,3,4,5-Tetrahydrodipicolinate + NAD+ + H2O <=> (2S,4S)-4-Hydroxy-2,3,4,5-tetrahydrodipicolinate + NADH + H+ (R04198, EC 1.17.1.8). Catalysed by 4-hydroxy-tetrahydrodipicolinate reductase: dapB (RHD99_03340). Alternatively: 2,3,4,5-Tetrahydrodipicolinate + NADP+ + H2O <=> (2S,4S)-4-Hydroxy-2,3,4,5-tetrahydrodipicolinate + NADPH + H+ (R04199, EC 1.17.1.8). Catalysed by 4-hydroxy-tetrahydrodipicolinate reductase: dapB.
5) 2,3,4,5-Tetrahydrodipicolinate <=> N-Succinyl-2-L-amino-6-oxoheptanedioate. Succinyl-CoA + 2,3,4,5-Tetrahydrodipicolinate + H2O <=> CoA + N-Succinyl-2-L-amino-6-oxoheptanedioate (R04365, EC 2.3.1.117). Catalysed by 2,3,4,5-tetrahydropyridine-2,6-dicarboxylate N-succinyltransferase: dapD (RHD99_19745).
6) N-Succinyl-2-L-amino-6-oxoheptanedioate <=> N-Succinyl-LL-2,6-diaminoheptanedioate. Reaction R04475.
7) N-Succinyl-LL-2,6-diaminoheptanedioate <=> LL-2,6-Diaminoheptanedioate. N-Succinyl-LL-2,6-diaminoheptanedioate + H2O <=> Succinate + LL-2,6-Diaminoheptanedioate (R02734, EC 3.5.1.18). Catalysed by succinyl-diaminopimelate desuccinylase: dapE (RHD99_06025).
8) LL-2,6-Diaminoheptanedioate <=> meso-2,6-Diaminoheptanedioate (R02735, EC 5.1.1.7). Catalysed by diaminopimelate epimerase: dapF (RHD99_22880).
9) meso-2,6-Diaminoheptanedioate <=> L-Lysine. meso-2,6-Diaminoheptanedioate <=> L-Lysine + CO2 (R00451, EC 4.1.1.20). Catalysed by diaminopimelate decarboxylase: lysA (RHD99_04045).

Reaction sequence 15 (genes listed for only part of it):
1) Cob(II)yrinate a,c diamide <=> Adenosyl cobyrinate a,c diamide. 2 ATP + 2 Cob(II)yrinate a,c diamide + [Reduced NADPH---hemoprotein reductase] <=> 2 Triphosphate + 2 Adenosyl cobyrinate a,c diamide + [Oxidized NADPH---hemoprotein reductase] (R12184, EC 2.5.1.17). Catalysed by cob(I)alamin adenosyltransferase: cobO (RHD99_04780), cobO (RHD99_10845).
2) Adenosyl cobyrinate a,c diamide <=> Adenosyl cobyrinate hexaamide. Adenosyl cobyrinate a,c diamide + 4 L-Glutamine + 4 ATP + 4 H2O <=> Adenosyl cobyrinate hexaamide + 4 L-Glutamate + 4 Orthophosphate + 4 ADP (R05225, EC 6.3.5.10). Catalysed by adenosylcobyric acid synthase: RHD99_08295.
3) Adenosyl cobyrinate hexaamide <=> Adenosyl cobinamide. ATP + Adenosyl cobyrinate hexaamide + (R)-1-Aminopropan-2-ol <=> ADP + Orthophosphate + Adenosyl cobinamide (R07302, EC 6.3.1.10). Catalysed by adenosylcobinamide-phosphate synthase: cbiB (RHD99_04855), cbiB (RHD99_08220).
4) Adenosyl cobinamide <=> Adenosyl cobinamide phosphate. Adenosyl cobinamide + ATP <=> Adenosyl cobinamide phosphate + ADP (R05221, EC 2.7.1.156). Catalysed by adenosylcobinamide kinase / adenosylcobinamide-phosphate guanylyltransferase: cobU (RHD99_04930), cobU (RHD99_08300). Alternatively: Adenosyl cobinamide + GTP <=> Adenosyl cobinamide phosphate + GDP (R06558, EC 2.7.1.156). Catalysed by adenosylcobinamide kinase / adenosylcobinamide-phosphate guanylyltransferase: cobU.
- Alternative to steps 3-4: Adenosyl cobyrinate hexaamide <=> Adenosyl cobinamide phosphate. Adenosyl cobyrinate hexaamide + D-1-Aminopropan-2-ol O-phosphate + ATP <=> Adenosyl cobinamide phosphate + ADP + Orthophosphate (R06529, EC 6.3.1.10). Catalysed by adenosylcobinamide-phosphate synthase: cbiB.
5) Adenosyl cobinamide phosphate <=> Adenosine-GDP-cobinamide. Adenosyl cobinamide phosphate + GTP <=> Adenosine-GDP-cobinamide + Diphosphate (R05222, EC 2.7.7.62). Catalysed by adenosylcobinamide kinase / adenosylcobinamide-phosphate guanylyltransferase: cobU.
6) New starting compound: Dimethylbenzimidazole <=> N1-(5-Phospho-alpha-D-ribosyl)-5,6-dimethylbenzimidazole. Nicotinate D-ribonucleotide + Dimethylbenzimidazole <=> Nicotinate + N1-(5-Phospho-alpha-D-ribosyl)-5,6-dimethylbenzimidazole + H+ (R04148, EC 2.4.2.21). Catalysed by nicotinate-nucleotide--dimethylbenzimidazole phosphoribosyltransferase: cobT (RHD99_04940), cobT (RHD99_08310).
7) N1-(5-Phospho-alpha-D-ribosyl)-5,6-dimethylbenzimidazole <=> alpha-Ribazole. Reaction R04594.
8) Adenosine-GDP-cobinamide + alpha-Ribazole <=> Cobamide coenzyme. Cobamide coenzyme + GMP <=> Adenosine-GDP-cobinamide + alpha-Ribazole (R05223, EC 2.7.8.26). Catalysed by adenosylcobinamide-GDP ribazoletransferase: cobS (RHD99_04935), cobS (RHD99_08305).

Reaction sequence 16:
1) Phenylacetic acid <=> Phenylacetyl-CoA. ATP + Phenylacetic acid + CoA <=> AMP + Diphosphate + Phenylacetyl-CoA (R02539, EC 6.2.1.30). Catalysed by phenylacetate-CoA ligase: paaK (RHD99_11695).
2) Phenylacetyl-CoA <=> 2-(1,2-Epoxy-1,2-dihydrophenyl)acetyl-CoA. Phenylacetyl-CoA + Oxygen + NADPH + H+ <=> 2-(1,2-Epoxy-1,2-dihydrophenyl)acetyl-CoA + H2O + NADP+ (R09838, EC 1.14.13.149). Catalysed by ring-1,2-phenylacetyl-CoA epoxidase subunit PaaA: paaA (RHD99_11645); ring-1,2-phenylacetyl-CoA epoxidase subunit PaaB: paaB (RHD99_11650); ring-1,2-phenylacetyl-CoA epoxidase subunit PaaC: paaC (RHD99_11655); ring-1,2-phenylacetyl-CoA epoxidase subunit PaaD: paaD (RHD99_11660); ring-1,2-phenylacetyl-CoA epoxidase subunit PaaE: paaE (RHD99_11665).
3) 2-(1,2-Epoxy-1,2-dihydrophenyl)acetyl-CoA <=> 2-Oxepin-2(3H)-ylideneacetyl-CoA (R09837, EC 5.3.3.18). Catalysed by 2-(1,2-epoxy-1,2-dihydrophenyl)acetyl-CoA isomerase: paaG (RHD99_11675).
4) 2-Oxepin-2(3H)-ylideneacetyl-CoA <=> 3-Oxo-5,6-dehydrosuberyl-CoA semialdehyde. 2-Oxepin-2(3H)-ylideneacetyl-CoA + H2O <=> 3-Oxo-5,6-dehydrosuberyl-CoA semialdehyde (R09836, EC 3.3.2.12). Catalysed by oxepin-CoA hydrolase / 3-oxo-5,6-dehydrosuberyl-CoA semialdehyde dehydrogenase: paaZ (RHD99_11640).
5) 3-Oxo-5,6-dehydrosuberyl-CoA semialdehyde <=> 3-Oxo-5,6-dehydrosuberyl-CoA. 3-Oxo-5,6-dehydrosuberyl-CoA semialdehyde + NADP+ + H2O <=> 3-Oxo-5,6-dehydrosuberyl-CoA + NADPH + H+ (R09820, EC 1.2.1.91). Catalysed by oxepin-CoA hydrolase / 3-oxo-5,6-dehydrosuberyl-CoA semialdehyde dehydrogenase: paaZ.
6) 3-Oxo-5,6-dehydrosuberyl-CoA <=> 5-Carboxy-2-pentenoyl-CoA. 3-Oxo-5,6-dehydrosuberyl-CoA + CoA <=> 5-Carboxy-2-pentenoyl-CoA + Acetyl-CoA (R09839, EC 2.3.1.223). Catalysed by 3-oxo-5,6-didehydrosuberyl-CoA/3-oxoadipyl-CoA thiolase: pcaF (RHD99_11690); 2-(1,2-epoxy-1,2-dihydrophenyl)acetyl-CoA isomerase: paaG.
7) 5-Carboxy-2-pentenoyl-CoA <=> (3S)-3-Hydroxyadipyl-CoA. 5-Carboxy-2-pentenoyl-CoA + H2O <=> (3S)-3-Hydroxyadipyl-CoA (R06942, EC 4.2.1.17). Catalysed by enoyl-CoA hydratase: paaF; 3-hydroxyacyl-CoA dehydrogenase / enoyl-CoA hydratase / 3-hydroxybutyryl-CoA epimerase: fadJ; 3-hydroxyacyl-CoA dehydrogenase / enoyl-CoA hydratase / 3-hydroxybutyryl-CoA epimerase / enoyl-CoA isomerase: fadB.
8) (3S)-3-Hydroxyadipyl-CoA <=> 3-Oxoadipyl-CoA. (3S)-3-Hydroxyadipyl-CoA + NAD+ <=> 3-Oxoadipyl-CoA + NADH + H+ (R06941, EC 1.1.1.157, 1.1.1.35). Catalysed by 3-hydroxybutyryl-CoA dehydrogenase: paaH (RHD99_11680); 3-hydroxyacyl-CoA dehydrogenase / enoyl-CoA hydratase / 3-hydroxybutyryl-CoA epimerase: fadJ; 3-hydroxyacyl-CoA dehydrogenase / enoyl-CoA hydratase / 3-hydroxybutyryl-CoA epimerase / enoyl-CoA isomerase: fadB.
9) 3-Oxoadipyl-CoA <=> Succinyl-CoA. Succinyl-CoA + Acetyl-CoA <=> CoA + 3-Oxoadipyl-CoA (R00829, EC 2.3.1.16, 2.3.1.174). Catalysed by acetyl-CoA acyltransferase: fadA; 3-oxo-5,6-didehydrosuberyl-CoA/3-oxoadipyl-CoA thiolase: pcaF.

Reaction sequence 17:
1) ADP <=> dADP. dADP + Thioredoxin disulfide + H2O <=> Thioredoxin + ADP (R02017, EC 1.17.4.1). Catalysed by ribonucleoside-diphosphate reductase alpha chain: nrdE (RHD99_04685), nrdA (RHD99_17405); ribonucleoside-diphosphate reductase beta chain: nrdF (RHD99_04680), nrdB (RHD99_17410).
2) dADP <=> dATP. ATP + dADP <=> ADP + dATP (R01137, EC 2.7.4.6). Catalysed by nucleoside-diphosphate kinase: ndk (RHD99_05830).
3) New starting compound: GDP <=> dGDP. dGDP + Thioredoxin disulfide + H2O <=> GDP + Thioredoxin (R02019, EC 1.17.4.1). Catalysed by ribonucleoside-diphosphate reductase alpha chain: nrdE, nrdA; ribonucleoside-diphosphate reductase beta chain: nrdF, nrdB.
4) dGDP <=> dGTP. ATP + dGDP <=> ADP + dGTP (R01857, EC 2.7.4.6). Catalysed by nucleoside-diphosphate kinase: ndk.
5) New starting compound: CDP <=> dCDP. dCDP + Thioredoxin disulfide + H2O <=> Thioredoxin + CDP (R02024, EC 1.17.4.1). Catalysed by ribonucleoside-diphosphate reductase alpha chain: nrdE, nrdA; ribonucleoside-diphosphate reductase beta chain: nrdF, nrdB.
6) dCDP <=> dCTP. ATP + dCDP <=> ADP + dCTP (R02326, EC 2.7.4.6). Catalysed by nucleoside-diphosphate kinase: ndk.
7) New starting compound: UDP <=> dUDP. dUDP + Thioredoxin disulfide + H2O <=> Thioredoxin + UDP (R02018, EC 1.17.4.1). Catalysed by ribonucleoside-diphosphate reductase alpha chain: nrdE, nrdA; ribonucleoside-diphosphate reductase beta chain: nrdF, nrdB.
8) dUDP <=> dUTP. ATP + dUDP <=> ADP + dUTP (R02331, EC 2.7.4.6). Catalysed by nucleoside-diphosphate kinase: ndk.

Reaction sequence 18:
1) Oxaloacetate <=> Phosphoenolpyruvate. ATP + Oxaloacetate <=> ADP + Phosphoenolpyruvate + CO2 (R00341, EC 4.1.1.49). Catalysed by phosphoenolpyruvate carboxykinase (ATP): pckA (RHD99_01510).
2) Phosphoenolpyruvate <=> 2-Phospho-D-glycerate. Reaction R00658 (eno), as in step 9 of reaction sequence 8.
3) 2-Phospho-D-glycerate <=> 3-Phospho-D-glycerate. Reaction R01518 (gpmA, gpmM, gpmB), as in step 8 of reaction sequence 8.
4) 3-Phospho-D-glycerate <=> 3-Phospho-D-glyceroyl phosphate. Reaction R01512 (pgk), as in step 7 of reaction sequence 8.
5) 3-Phospho-D-glyceroyl phosphate <=> D-Glyceraldehyde 3-phosphate. Reaction R01061 (gap, gapA), as in step 6 of reaction sequence 8.
6) D-Glyceraldehyde 3-phosphate <=> Glycerone phosphate. Reaction R01015 (tpiA), as in step 5 of reaction sequence 8.
7) Glycerone phosphate + D-Glyceraldehyde 3-phosphate <=> D-Fructose 1,6-bisphosphate. Reaction R01068 (RHD99_22070, fbaB), as in step 4 of reaction sequence 8.
8) D-Fructose 1,6-bisphosphate <=> D-Fructose 6-phosphate. D-Fructose 1,6-bisphosphate + H2O <=> D-Fructose 6-phosphate + Orthophosphate (R00762, EC 3.1.3.11). Catalysed by fructose-1,6-bisphosphatase II: glpX (RHD99_03600), glpX (RHD99_23310); fructose-1,6-bisphosphatase I: fbp (RHD99_21140).

Reaction sequence 19 (genes listed for only part of it):
1) Malonyl-[acyl-carrier protein] <=> Malonyl-[acp] methyl ester. S-Adenosyl-L-methionine + Malonyl-[acyl-carrier protein] <=> S-Adenosyl-L-homocysteine + Malonyl-[acp] methyl ester (R09543, EC 2.1.1.197). Catalysed by malonyl-CoA O-methyltransferase: bioC (RHD99_17230).
2) Malonyl-[acp] methyl ester <=> 3-Ketoglutaryl-[acp] methyl ester. Malonyl-[acp] methyl ester + Malonyl-[acyl-carrier protein] <=> 3-Ketoglutaryl-[acp] methyl ester + CO2 + Acyl-carrier protein (R10115, EC 2.3.1.179). Catalysed by 3-oxoacyl-[acyl-carrier-protein] synthase II: fabF.
3) 3-Ketoglutaryl-[acp] methyl ester <=> 3-Hydroxyglutaryl-[acp] methyl ester. Reaction R10116.
4) 3-Hydroxyglutaryl-[acp] methyl ester <=> Enoylglutaryl-[acp] methyl ester. 3-Hydroxyglutaryl-[acp] methyl ester <=> Enoylglutaryl-[acp] methyl ester + H2O (R10117, EC 4.2.1.59). Catalysed by 3-hydroxyacyl-[acyl-carrier-protein] dehydratase: fabZ.
5) Enoylglutaryl-[acp] methyl ester <=> Glutaryl-[acp] methyl ester. Enoylglutaryl-[acp] methyl ester + NADPH + H+ <=> Glutaryl-[acp] methyl ester + NADP+ (R10118, EC 1.3.1.10). Catalysed by enoyl-[acyl-carrier protein] reductase I: fabI.

Name of this pathway: Metabolic pathways - Buttiauxella selenatireducens
KEGG pathway bsel01100
